AGORA2 Salmonella enterica subsp enterica serovar Agona str 07 O 05: Lysine metabolism
Organism: Salmonella enterica subsp enterica serovar Agona str 07 O 05
22 reactions and 24 genes.

1. 2-oxodipate:lipoamide 2-oxidoreductase(decarboxylating and acceptor-succinylating) (2OXOADOX)
   2-oxoadipate(2-) + CoA + NAD+ → CO2 + glutaryl-CoA(5-) + NADH  (cytosol)
   Genes: WP_000972961.1

2. Lysine biosynthesis AAA pathway 2/AcetylCoA to Lysine (ACCOALYS2)
   N2-Acetyl-L-aminoadipyl-delta-phosphate + NADPH → N2-Acetyl-L-aminoadipate semialdehyde + NADP+ + phosphate  (cytosol)
   Genes: WP_001289141.1 or SA07_RS10395 or WP_000799940.1

3. N2-(D-1-carboxylethyl)-L-lysine:NADP+ oxidoreductase (L-lysine-forming) (CELYSOR)
   H2O + Lysopine + NADP+ ⇌ H+ + L-lysine + NADPH + Pyruvate  (cytosol)
   Genes: SA07_RS17600 or WP_000412193.1

4. Lysine 2,3-aminomutase (EC 5.4.3.2) (LYSAM)
   L-lysine ⇌ (3S)-3,6-Diaminohexanoate  (cytosol)
   Genes: SA07_RS19295

5. lysine decarboxylase (LYSDC), EC 4.1.1.18
   H+ + L-lysine → 1,5-Diaminopentane + CO2  (cytosol)
   Genes: (WP_000978690.1 or WP_001278580.1) or SA07_RS11505 or SA07_RS28210

6. Cadaverine aminotranferase (DAPAT)
   1,5-Diaminopentane + 2-Oxoglutarate → L-glutamate + H2O + H+ + Piperideine  (cytosol)

7. 5-aminopentanoate:2-oxoglutarate aminotransferase (APTNAT), EC 2.6.1.48
   5-Aminopentanoate + 2-Oxoglutarate ⇌ L-glutamate + 5-Oxopentanoate  (cytosol)

8. succinyldiaminopimelate transaminase (SDPTA), EC 2.6.1.17
   2-Oxoglutarate + N-Succinyl-LL-2,6-diaminoheptanedioate ⇌ L-glutamate + N-Succinyl-2-L-amino-6-oxoheptanedioate  (cytosol)
   Genes: 1265611.3.1243_8.peg

9. glutarate-semialdehyde:NAD+ oxidoreductase (OXPTNDH), EC 1.2.1.20
   H2O + NAD+ + 5-Oxopentanoate ⇌ Glutarate + 2 H+ + NADH  (cytosol)

10. glutaryl-CoA synthetase (GLCOAS), EC 6.2.1.6
   ATP + CoA + Glutarate → ADP + glutaryl-CoA(5-) + phosphate  (cytosol)

11. Piperideine dehydrogenase (PPRDNDH), EC 1.5.1
   2 H2O + NAD+ + Piperideine → 5-Aminopentanoate + H+ + NADH  (cytosol)

12. Lysine racemase (LYSR)
   L-lysine ⇌ D-lysine  (cytosol)
   Genes: SA07_RS25630 or SA07_RS14090

13. D-2,6-Diaminohexanoic acid 5,6-aminomutase (DAHAM)
   D-lysine ⇌ 2,5-Diaminohexanoate  (cytosol)
   Genes: WP_000045270.1

14. 4-hydroxy-tetrahydrodipicolinate synthase (4HTHDS)
   L-Aspartate 4-semialdehyde + Pyruvate ⇌ 4-hydroxy-tetrahydrodipicolinate + H2O + H+  (cytosol)
   Genes: 1265611.3.1044.peg

15. 4-hydroxy-tetrahydrodipicolinate reductase (4HTHDR)
   4-hydroxy-tetrahydrodipicolinate + H+ + NADH ⇌ H2O + NAD+ + 2,3,4,5-Tetrahydrodipicolinate  (cytosol)
   Genes: 1265611.3.352.peg

16. tetrahydrodipicolinate succinylase (THDPS), EC 2.3.1.117
   H2O + Succinyl-CoA + 2,3,4,5-Tetrahydrodipicolinate → CoA + N-Succinyl-2-L-amino-6-oxoheptanedioate  (cytosol)
   Genes: 1265611.3.4732.peg

17. N-acetyl-L,L-diaminopimelate deacetylase (DAPDA), EC 3.5.1.47
   H2O + N6-Acetyl-LL-2,6-diaminoheptanedioate ⇌ LL-2,6-Diaminoheptanedioate + Acetate  (cytosol)
   Genes: 1265611.3.4087_17.peg

18. diaminopimelate epimerase (DAPE), EC 5.1.1.7
   LL-2,6-Diaminoheptanedioate ⇌ meso-2,6-Diaminoheptanedioate  (cytosol)
   Genes: WP_001160671.1 or SA07_RS25465

19. diaminopimelate decarboxylase (DAPDC), EC 4.1.1.20
   meso-2,6-Diaminoheptanedioate + H+ → CO2 + L-lysine  (cytosol)
   Genes: 1265611.3.3403_21.peg

20. HMR 6975 (HMR_6975), EC 2.1.1.43
   S-Adenosyl-L-methionine + Peptidyl-L-lysine → Protein N6-Methyl-L-Lysine + S-Adenosyl-L-homocysteine  (cytosol)
   Genes: SA07_RS14610

21. S-Adenosyl-L-Methionine:Cytochrome-C-L-Lysine N6-Methyltransferase (HMR_6976), EC 2.1.1.43
   Protein N6-Methyl-L-Lysine + S-Adenosyl-L-methionine → Protein N6,N6-dimethyl-L-lysine + S-Adenosyl-L-homocysteine  (cytosol)
   Genes: SA07_RS14610

22. succinyl-diaminopimelate desuccinylase (SDPDS), EC 3.5.1.18
   H2O + N-Succinyl-LL-2,6-diaminoheptanedioate → LL-2,6-Diaminoheptanedioate + Succinate  (cytosol)
   Genes: 1265611.3.1050.peg